# Biosynthesis of amino acids - Salmonella enterica subsp. enterica serovar Enteritidis EC20090135
KEGG pathway sena01230
Organism: Salmonella enterica subsp. enterica serovar Enteritidis EC20090135 (Prokaryotes > Bacteria > Enterobacteria > Salmonella)
Derived from the reference map by orthology, which does not show that the pathway is active here.
Class: Pathway map

This map presents a modular architecture of the biosynthesis pathways of twenty amino acids, which may be viewed as consisting of the core part and its extensions. The core part is the KEGG module for conversion of three-carbon compounds from glyceraldehyde-3P to pyruvate, together with the pathways around serine and glycine. This KEGG module is the most conserved one in the KEGG MODULE database and is found in almost all the completely sequenced genomes. The extensions are the pathways containing the reaction modules RM001, RM033, RM032, and RM002 for biosynthesis of branched-chain amino acids (left) and basic amino acids (bottom), and the pathways for biosynthesis of histidine and aromatic amino acids (top right). It is interesting to note that the so-called essential amino acids that cannot be synthesized in human and other organisms generally appear in these extensions. Furthermore, the bottom extension of basic amino acids appears to be most divergent containing multiple pathways for lysine biosynthesis and multiple gene sets for arginine biosynthesis.

## Valine/isoleucine biosynthesis, pyruvate => valine / 2-oxobutanoate => isoleucine (module M00019, complete in this genome)
1) Pyruvate => (S)-2-Acetolactate. (S)-2-Acetolactate + CO2 <=> 2 Pyruvate (R00226, EC 2.2.1.6). Catalysed by acetolactate synthase I/II/III large subunit: AU38_00580, AU38_18440, AU38_19135; acetolactate synthase I/III small subunit: ilvH (AU38_00585), AU38_18435; acetolactate synthase II small subunit: ilvM (AU38_19140).
2) (S)-2-Acetolactate <=> 3-Hydroxy-3-methyl-2-oxobutanoic acid (R05071, EC 1.1.1.86). Catalysed by ketol-acid reductoisomerase: AU38_19175.
3) 3-Hydroxy-3-methyl-2-oxobutanoic acid => (R)-2,3-Dihydroxy-3-methylbutanoate. (R)-2,3-Dihydroxy-3-methylbutanoate + NADP+ <=> 3-Hydroxy-3-methyl-2-oxobutanoic acid + NADPH + H+ (R04440, EC 1.1.1.86). Catalysed by ketol-acid reductoisomerase: AU38_19175.
* Alternative to steps 2-3: (S)-2-Acetolactate => (R)-2,3-Dihydroxy-3-methylbutanoate. (R)-2,3-Dihydroxy-3-methylbutanoate + NADP+ <=> (S)-2-Acetolactate + NADPH + H+ (R04439, EC 1.1.1.86). Catalysed by ketol-acid reductoisomerase: AU38_19175.
4) (R)-2,3-Dihydroxy-3-methylbutanoate => 3-Methyl-2-oxobutanoic acid. (R)-2,3-Dihydroxy-3-methylbutanoate <=> 3-Methyl-2-oxobutanoic acid + H2O (R04441, EC 4.2.1.9). Catalysed by dihydroxy-acid dehydratase: AU38_17120, AU38_19150.
5) 3-Methyl-2-oxobutanoic acid <=> L-Valine. L-Valine + 2-Oxoglutarate <=> 3-Methyl-2-oxobutanoic acid + L-Glutamate (R01214, EC 2.6.1.42). Catalysed by branched-chain amino acid aminotransferase: AU38_19145.
6) New starting compound: 2-Oxobutanoate => (S)-2-Aceto-2-hydroxybutanoate. Pyruvate + 2-Oxobutanoate <=> (S)-2-Aceto-2-hydroxybutanoate + CO2 (R08648, EC 2.2.1.6). Catalysed by acetolactate synthase I/II/III large subunit: AU38_00580, AU38_18440, AU38_19135; acetolactate synthase I/III small subunit: ilvH, AU38_18435; acetolactate synthase II small subunit: ilvM.
7) (S)-2-Aceto-2-hydroxybutanoate <=> (R)-3-Hydroxy-3-methyl-2-oxopentanoate (R05069, EC 1.1.1.86). Catalysed by ketol-acid reductoisomerase: AU38_19175.
8) (R)-3-Hydroxy-3-methyl-2-oxopentanoate => (R)-2,3-Dihydroxy-3-methylpentanoate. (R)-2,3-Dihydroxy-3-methylpentanoate + NADP+ <=> (R)-3-Hydroxy-3-methyl-2-oxopentanoate + NADPH + H+ (R05068, EC 1.1.1.86). Catalysed by ketol-acid reductoisomerase: AU38_19175.
9) (R)-2,3-Dihydroxy-3-methylpentanoate => (S)-3-Methyl-2-oxopentanoic acid. (R)-2,3-Dihydroxy-3-methylpentanoate <=> (S)-3-Methyl-2-oxopentanoic acid + H2O (R05070, EC 4.2.1.9). Catalysed by dihydroxy-acid dehydratase: AU38_17120, AU38_19150.
10) (S)-3-Methyl-2-oxopentanoic acid <=> L-Isoleucine. L-Isoleucine + 2-Oxoglutarate <=> (S)-3-Methyl-2-oxopentanoic acid + L-Glutamate (R02199, EC 2.6.1.42). Catalysed by branched-chain amino acid aminotransferase: AU38_19145.

## Lysine biosynthesis, succinyl-DAP pathway, aspartate => lysine (module M00016, complete in this genome)
1) L-Aspartate => 4-Phospho-L-aspartate. ATP + L-Aspartate <=> ADP + 4-Phospho-L-aspartate (R00480, EC 2.7.2.4). Catalysed by aspartate kinase: AU38_20630; bifunctional aspartokinase / homoserine dehydrogenase 1: thrA (AU38_22485); bifunctional aspartokinase / homoserine dehydrogenase 2: metL (AU38_20110).
2) 4-Phospho-L-aspartate => L-Aspartate 4-semialdehyde. L-Aspartate 4-semialdehyde + Orthophosphate + NADP+ <=> 4-Phospho-L-aspartate + NADPH + H+ (R02291, EC 1.2.1.11). Catalysed by aspartate-semialdehyde dehydrogenase: AU38_17160.
3) L-Aspartate 4-semialdehyde => (2S,4S)-4-Hydroxy-2,3,4,5-tetrahydrodipicolinate. L-Aspartate 4-semialdehyde + Pyruvate <=> (2S,4S)-4-Hydroxy-2,3,4,5-tetrahydrodipicolinate + H2O (R10147, EC 4.3.3.7). Catalysed by 4-hydroxy-tetrahydrodipicolinate synthase: AU38_12520.
4) (2S,4S)-4-Hydroxy-2,3,4,5-tetrahydrodipicolinate => 2,3,4,5-Tetrahydrodipicolinate. 2,3,4,5-Tetrahydrodipicolinate + NAD+ + H2O <=> (2S,4S)-4-Hydroxy-2,3,4,5-tetrahydrodipicolinate + NADH + H+ (R04198, EC 1.17.1.8). Catalysed by 4-hydroxy-tetrahydrodipicolinate reductase: AU38_00320. Alternatively: 2,3,4,5-Tetrahydrodipicolinate + NADP+ + H2O <=> (2S,4S)-4-Hydroxy-2,3,4,5-tetrahydrodipicolinate + NADPH + H+ (R04199, EC 1.17.1.8). Catalysed by 4-hydroxy-tetrahydrodipicolinate reductase: AU38_00320.
5) 2,3,4,5-Tetrahydrodipicolinate => N-Succinyl-2-L-amino-6-oxoheptanedioate. Succinyl-CoA + 2,3,4,5-Tetrahydrodipicolinate + H2O <=> CoA + N-Succinyl-2-L-amino-6-oxoheptanedioate (R04365, EC 2.3.1.117). Catalysed by 2,3,4,5-tetrahydropyridine-2,6-dicarboxylate N-succinyltransferase: dapD (AU38_01090).
6) N-Succinyl-2-L-amino-6-oxoheptanedioate => N-Succinyl-LL-2,6-diaminoheptanedioate. N-Succinyl-LL-2,6-diaminoheptanedioate + 2-Oxoglutarate <=> N-Succinyl-2-L-amino-6-oxoheptanedioate + L-Glutamate (R04475, EC 2.6.1.17). Catalysed by acetylornithine/N-succinyldiaminopimelate aminotransferase: argD (AU38_16815).
7) N-Succinyl-LL-2,6-diaminoheptanedioate => LL-2,6-Diaminoheptanedioate. N-Succinyl-LL-2,6-diaminoheptanedioate + H2O <=> Succinate + LL-2,6-Diaminoheptanedioate (R02734, EC 3.5.1.18). Catalysed by succinyl-diaminopimelate desuccinylase: AU38_12490.
8) LL-2,6-Diaminoheptanedioate <=> meso-2,6-Diaminoheptanedioate (R02735, EC 5.1.1.7). Catalysed by diaminopimelate epimerase: dapF (AU38_19345).
9) meso-2,6-Diaminoheptanedioate => L-Lysine. meso-2,6-Diaminoheptanedioate <=> L-Lysine + CO2 (R00451, EC 4.1.1.20). Catalysed by diaminopimelate decarboxylase: AU38_14510.

## Methionine biosynthesis, aspartate => homoserine => methionine (module M00017, complete in this genome)
1) L-Aspartate => 4-Phospho-L-aspartate. Reaction R00480 (AU38_20630, thrA, metL), as in step 1 of module M00016.
2) 4-Phospho-L-aspartate => L-Aspartate 4-semialdehyde. Reaction R02291 (AU38_17160), as in step 2 of module M00016.
3) L-Aspartate 4-semialdehyde => L-Homoserine. L-Homoserine + NAD+ <=> L-Aspartate 4-semialdehyde + NADH + H+ (R01773, EC 1.1.1.3). Catalysed by bifunctional aspartokinase / homoserine dehydrogenase 1: thrA; bifunctional aspartokinase / homoserine dehydrogenase 2: metL. Alternatively: L-Homoserine + NADP+ <=> L-Aspartate 4-semialdehyde + NADPH + H+ (R01775, EC 1.1.1.3). Catalysed by bifunctional aspartokinase / homoserine dehydrogenase 1: thrA; bifunctional aspartokinase / homoserine dehydrogenase 2: metL.
4) L-Homoserine => O-Succinyl-L-homoserine. Succinyl-CoA + L-Homoserine <=> CoA + O-Succinyl-L-homoserine (R01777, EC 2.3.1.46). Catalysed by homoserine O-succinyltransferase/O-acetyltransferase: AU38_20530.
5) O-Succinyl-L-homoserine => L-Cystathionine. O-Succinyl-L-homoserine + L-Cysteine <=> L-Cystathionine + Succinate (R03260, EC 2.5.1.48). Catalysed by cystathionine gamma-synthase: AU38_20105.
6) From the product of step 3: L-Homoserine => O-Phospho-L-homoserine. ATP + L-Homoserine <=> ADP + O-Phospho-L-homoserine (R01771, EC 2.7.1.39). Catalysed by homoserine kinase: AU38_23190.
7) O-Phospho-L-homoserine => L-Cystathionine. Reaction R13363. No gene is listed for this step.
8) L-Cystathionine => L-Homocysteine. L-Cystathionine + H2O <=> L-Homocysteine + Ammonia + Pyruvate (R01286, EC 4.4.1.13). Catalysed by cysteine-S-conjugate beta-lyase: AU38_15275; cysteine-S-conjugate beta-lyase: AU38_07735.
9) L-Homocysteine => L-Methionine. 5-Methyltetrahydrofolate + L-Homocysteine <=> Tetrahydrofolate + L-Methionine (R00946, EC 2.1.1.13). Catalysed by 5-methyltetrahydrofolate--homocysteine methyltransferase: metH (AU38_20560). Alternatively: 5-Methyltetrahydropteroyltri-L-glutamate + L-Homocysteine <=> Tetrahydropteroyltri-L-glutamate + L-Methionine (R04405, EC 2.1.1.14). Catalysed by 5-methyltetrahydropteroyltriglutamate--homocysteine methyltransferase: AU38_19435.

## Histidine biosynthesis, PRPP => histidine (module M00026, complete in this genome)
1) 5-Phospho-alpha-D-ribose 1-diphosphate => 1-(5-Phospho-D-ribosyl)-ATP. 1-(5-Phospho-D-ribosyl)-ATP + Diphosphate <=> ATP + 5-Phospho-alpha-D-ribose 1-diphosphate (R01071, EC 2.4.2.17). Catalysed by ATP phosphoribosyltransferase: hisG (AU38_10445).
2) 1-(5-Phospho-D-ribosyl)-ATP => Phosphoribosyl-AMP. 1-(5-Phospho-D-ribosyl)-ATP + H2O <=> Phosphoribosyl-AMP + Diphosphate (R04035, EC 3.6.1.31). Catalysed by phosphoribosyl-AMP cyclohydrolase / phosphoribosyl-ATP pyrophosphohydrolase: AU38_10480.
3) Phosphoribosyl-AMP => 5-(5-Phospho-D-ribosylaminoformimino)-1-(5-phosphoribosyl)-imidazole-4-carboxamide. Phosphoribosyl-AMP + H2O <=> 5-(5-Phospho-D-ribosylaminoformimino)-1-(5-phosphoribosyl)-imidazole-4-carboxamide (R04037, EC 3.5.4.19). Catalysed by phosphoribosyl-AMP cyclohydrolase / phosphoribosyl-ATP pyrophosphohydrolase: AU38_10480.
4) 5-(5-Phospho-D-ribosylaminoformimino)-1-(5-phosphoribosyl)-imidazole-4-carboxamide <=> N-(5'-Phospho-D-1'-ribulosylformimino)-5-amino-1-(5''-phospho-D-ribosyl)-4-imidazolecarboxamide (R04640, EC 5.3.1.16). Catalysed by phosphoribosylformimino-5-aminoimidazole carboxamide ribotide isomerase: AU38_10470.
5) N-(5'-Phospho-D-1'-ribulosylformimino)-5-amino-1-(5''-phospho-D-ribosyl)-4-imidazolecarboxamide => D-erythro-1-(Imidazol-4-yl)glycerol 3-phosphate. N-(5'-Phospho-D-1'-ribulosylformimino)-5-amino-1-(5''-phospho-D-ribosyl)-4-imidazolecarboxamide + L-Glutamine <=> D-erythro-1-(Imidazol-4-yl)glycerol 3-phosphate + 1-(5'-Phosphoribosyl)-5-amino-4-imidazolecarboxamide + L-Glutamate (R04558, EC 4.3.2.10). Catalysed by imidazole glycerol-phosphate synthase subunit HisF: AU38_10475; imidazole glycerol-phosphate synthase subunit HisH: hisH (AU38_10465).
6) D-erythro-1-(Imidazol-4-yl)glycerol 3-phosphate => 3-(Imidazol-4-yl)-2-oxopropyl phosphate. D-erythro-1-(Imidazol-4-yl)glycerol 3-phosphate <=> 3-(Imidazol-4-yl)-2-oxopropyl phosphate + H2O (R03457, EC 4.2.1.19). Catalysed by imidazoleglycerol-phosphate dehydratase / histidinol-phosphatase: AU38_10460.
7) 3-(Imidazol-4-yl)-2-oxopropyl phosphate => L-Histidinol phosphate. L-Histidinol phosphate + 2-Oxoglutarate <=> 3-(Imidazol-4-yl)-2-oxopropyl phosphate + L-Glutamate (R03243, EC 2.6.1.9). Catalysed by histidinol-phosphate aminotransferase: AU38_10455.
8) L-Histidinol phosphate => L-Histidinol. L-Histidinol phosphate + H2O <=> L-Histidinol + Orthophosphate (R03013, EC 3.1.3.15). Catalysed by imidazoleglycerol-phosphate dehydratase / histidinol-phosphatase: AU38_10460.
9) L-Histidinol => L-Histidinal. L-Histidinol + NAD+ <=> L-Histidinal + NADH + H+ (R03012, EC 1.1.1.23). Catalysed by histidinol dehydrogenase: hisD (AU38_10450).
10) L-Histidinal => L-Histidine. L-Histidinal + H2O + NAD+ <=> L-Histidine + NADH + H+ (R01163, EC 1.1.1.23). Catalysed by histidinol dehydrogenase: hisD.

## Shikimate pathway, phosphoenolpyruvate + erythrose-4P => chorismate (module M00022, complete in this genome)
1) Phosphoenolpyruvate + D-Erythrose 4-phosphate => 2-Dehydro-3-deoxy-D-arabino-heptonate 7-phosphate. Phosphoenolpyruvate + D-Erythrose 4-phosphate + H2O <=> 2-Dehydro-3-deoxy-D-arabino-heptonate 7-phosphate + Orthophosphate (R01826, EC 2.5.1.54). Catalysed by 3-deoxy-7-phosphoheptulonate synthase: AU38_03675, AU38_08790, AU38_13140.
2) 2-Dehydro-3-deoxy-D-arabino-heptonate 7-phosphate => 3-Dehydroquinate. 2-Dehydro-3-deoxy-D-arabino-heptonate 7-phosphate <=> 3-Dehydroquinate + Orthophosphate (R03083, EC 4.2.3.4). Catalysed by 3-dehydroquinate synthase: aroB (AU38_16900).
3) 3-Dehydroquinate => 3-Dehydroshikimate. 3-Dehydroquinate <=> 3-Dehydroshikimate + H2O (R03084, EC 4.2.1.10). Catalysed by 3-dehydroquinate dehydratase I: AU38_08730.
4) 3-Dehydroshikimate => Shikimate. Shikimate + NADP+ <=> 3-Dehydroshikimate + NADPH + H+ (R02413, EC 1.1.1.25). Catalysed by shikimate dehydrogenase: AU38_16490, AU38_18745.
5) Shikimate => Shikimate 3-phosphate. ATP + Shikimate <=> ADP + Shikimate 3-phosphate (R02412, EC 2.7.1.71). Catalysed by shikimate kinase: AU38_01885, aroK (AU38_16905).
6) Shikimate 3-phosphate => 5-O-(1-Carboxyvinyl)-3-phosphoshikimate. Phosphoenolpyruvate + Shikimate 3-phosphate <=> Orthophosphate + 5-O-(1-Carboxyvinyl)-3-phosphoshikimate (R03460, EC 2.5.1.19). Catalysed by 3-phosphoshikimate 1-carboxyvinyltransferase: AU38_04575.
7) 5-O-(1-Carboxyvinyl)-3-phosphoshikimate => Chorismate. 5-O-(1-Carboxyvinyl)-3-phosphoshikimate <=> Chorismate + Orthophosphate (R01714, EC 4.2.3.5). Catalysed by chorismate synthase: AU38_11970.

## Tryptophan biosynthesis, chorismate => tryptophan (module M00023, complete in this genome)
1) Chorismate => Anthranilate. Chorismate + Ammonia <=> Anthranilate + Pyruvate + H2O (R00985, EC 4.1.3.27). Catalysed by anthranilate synthase component I: AU38_06745; anthranilate synthase/phosphoribosyltransferase: AU38_06740. Alternatively: Chorismate + L-Glutamine <=> Anthranilate + Pyruvate + L-Glutamate (R00986, EC 4.1.3.27). Catalysed by anthranilate synthase component I: AU38_06745; anthranilate synthase/phosphoribosyltransferase: AU38_06740.
2) Anthranilate => N-(5-Phospho-D-ribosyl)anthranilate. N-(5-Phospho-D-ribosyl)anthranilate + Diphosphate <=> Anthranilate + 5-Phospho-alpha-D-ribose 1-diphosphate (R01073, EC 2.4.2.18). Catalysed by anthranilate synthase/phosphoribosyltransferase: AU38_06740.
3) N-(5-Phospho-D-ribosyl)anthranilate <=> 1-(2-Carboxyphenylamino)-1-deoxy-D-ribulose 5-phosphate (R03509, EC 5.3.1.24). Catalysed by indole-3-glycerol phosphate synthase / phosphoribosylanthranilate isomerase: AU38_06735.
4) 1-(2-Carboxyphenylamino)-1-deoxy-D-ribulose 5-phosphate => Indoleglycerol phosphate. 1-(2-Carboxyphenylamino)-1-deoxy-D-ribulose 5-phosphate <=> Indoleglycerol phosphate + CO2 + H2O (R03508, EC 4.1.1.48). Catalysed by indole-3-glycerol phosphate synthase / phosphoribosylanthranilate isomerase: AU38_06735.
5) Indoleglycerol phosphate => L-Tryptophan. L-Serine + Indoleglycerol phosphate <=> L-Tryptophan + D-Glyceraldehyde 3-phosphate + H2O (R02722, EC 4.2.1.20). Catalysed by tryptophan synthase alpha chain: AU38_06725; tryptophan synthase beta chain: AU38_06730.

## Glycolysis, core module involving three-carbon compounds (module M00002, complete in this genome)
1) Glycerone phosphate <=> D-Glyceraldehyde 3-phosphate. D-Glyceraldehyde 3-phosphate <=> Glycerone phosphate (R01015, EC 5.3.1.1). Catalysed by triosephosphate isomerase (TIM): AU38_20010.
2) D-Glyceraldehyde 3-phosphate <=> 3-Phospho-D-glyceroyl phosphate. D-Glyceraldehyde 3-phosphate + Orthophosphate + NAD+ <=> 3-Phospho-D-glyceroyl phosphate + NADH + H+ (R01061, EC 1.2.1.12). Catalysed by glyceraldehyde 3-phosphate dehydrogenase (phosphorylating): AU38_09125.
3) 3-Phospho-D-glyceroyl phosphate <=> 3-Phospho-D-glycerate. ATP + 3-Phospho-D-glycerate <=> ADP + 3-Phospho-D-glyceroyl phosphate (R01512, EC 2.7.2.3). Catalysed by phosphoglycerate kinase: AU38_14800.
4) 3-Phospho-D-glycerate <=> 2-Phospho-D-glycerate. 2-Phospho-D-glycerate <=> 3-Phospho-D-glycerate (R01518, EC 5.4.2.11, 5.4.2.12). Catalysed by 2,3-bisphosphoglycerate-dependent phosphoglycerate mutase: gpmA (AU38_03735); 2,3-bisphosphoglycerate-independent phosphoglycerate mutase: AU38_18010; 2,3-bisphosphoglycerate-dependent phosphoglycerate mutase: AU38_22410.
5) 2-Phospho-D-glycerate <=> Phosphoenolpyruvate. 2-Phospho-D-glycerate <=> Phosphoenolpyruvate + H2O (R00658, EC 4.2.1.11). Catalysed by enolase 1/2/3: eno (AU38_14175).
6) Phosphoenolpyruvate => Pyruvate. ATP + Pyruvate <=> ADP + Phosphoenolpyruvate (R00200, EC 2.7.1.40). Catalysed by pyruvate kinase: AU38_05770, AU38_08635.

## Ornithine biosynthesis, glutamate => ornithine (module M00028, complete in this genome)
1) L-Glutamate => N-Acetyl-L-glutamate. Acetyl-CoA + L-Glutamate <=> CoA + N-Acetyl-L-glutamate (R00259, EC 2.3.1.1). Catalysed by amino-acid N-acetyltransferase: AU38_14400.
2) N-Acetyl-L-glutamate => N-Acetyl-L-glutamate 5-phosphate. ATP + N-Acetyl-L-glutamate <=> ADP + N-Acetyl-L-glutamate 5-phosphate (R02649, EC 2.7.2.8). Catalysed by acetylglutamate kinase: AU38_20245.
3) N-Acetyl-L-glutamate 5-phosphate => N-Acetyl-L-glutamate 5-semialdehyde. N-Acetyl-L-glutamate 5-semialdehyde + Orthophosphate + NADP+ <=> N-Acetyl-L-glutamate 5-phosphate + NADPH + H+ (R03443, EC 1.2.1.38). Catalysed by N-acetyl-gamma-glutamyl-phosphate reductase: AU38_20240.
4) N-Acetyl-L-glutamate 5-semialdehyde => N-Acetylornithine. N-Acetylornithine + 2-Oxoglutarate <=> N-Acetyl-L-glutamate 5-semialdehyde + L-Glutamate (R02283, EC 2.6.1.11). Catalysed by acetylornithine/N-succinyldiaminopimelate aminotransferase: argD.
5) N-Acetylornithine => L-Ornithine. N-Acetylornithine + H2O <=> Acetate + L-Ornithine (R00669, EC 3.5.1.16). Catalysed by acetylornithine deacetylase: AU38_20235.

## Pentose phosphate pathway, non-oxidative phase, fructose-6P => ribose-5P (module M00007, complete in this genome)
1) D-Fructose 6-phosphate + D-Glyceraldehyde 3-phosphate <=> D-Erythrose 4-phosphate + D-Xylulose 5-phosphate (R01067, EC 2.2.1.1). Catalysed by transketolase: AU38_11740, AU38_11745, AU38_12445, AU38_14835.
2) D-Erythrose 4-phosphate + D-Fructose 6-phosphate <=> Sedoheptulose 7-phosphate + D-Glyceraldehyde 3-phosphate. Sedoheptulose 7-phosphate + D-Glyceraldehyde 3-phosphate <=> D-Erythrose 4-phosphate + D-Fructose 6-phosphate (R08575, EC 2.2.1.2). Catalysed by transaldolase: AU38_00025, AU38_12440.
3) Sedoheptulose 7-phosphate + D-Glyceraldehyde 3-phosphate <=> D-Ribose 5-phosphate + D-Xylulose 5-phosphate (R01641, EC 2.2.1.1). Catalysed by transketolase: AU38_11740, AU38_11745, AU38_12445, AU38_14835.
4) D-Xylulose 5-phosphate <=> D-Ribulose 5-phosphate. D-Ribulose 5-phosphate <=> D-Xylulose 5-phosphate (R01529, EC 5.1.3.1). Catalysed by ribulose-phosphate 3-epimerase: AU38_16885, AU38_20005.
5) D-Ribulose 5-phosphate <=> D-Ribose 5-phosphate. D-Ribose 5-phosphate <=> D-Ribulose 5-phosphate (R01056, EC 5.3.1.6). Catalysed by ribose 5-phosphate isomerase A: AU38_14770.

## Serine biosynthesis, glycerate-3P => serine (module M00020, complete in this genome)
1) 3-Phospho-D-glycerate <=> 3-Phosphonooxypyruvate. 3-Phospho-D-glycerate + NAD+ <=> 3-Phosphonooxypyruvate + NADH + H+ (R01513, EC 1.1.1.95). Catalysed by D-3-phosphoglycerate dehydrogenase / 2-oxoglutarate reductase: AU38_14765.
2) 3-Phosphonooxypyruvate <=> O-Phospho-L-serine. O-Phospho-L-serine + 2-Oxoglutarate <=> 3-Phosphonooxypyruvate + L-Glutamate (R04173, EC 2.6.1.52). Catalysed by phosphoserine aminotransferase: AU38_04570.
3) O-Phospho-L-serine => L-Serine. O-Phospho-L-serine + H2O <=> L-Serine + Orthophosphate (R00582, EC 3.1.3.3). Catalysed by phosphoserine phosphatase: serB (AU38_22375).

## Phenylalanine biosynthesis, chorismate => phenylpyruvate => phenylalanine (module M00024, complete in this genome)
1) Chorismate <=> Prephenate (R01715, EC 5.4.99.5). Catalysed by chorismate mutase: AU38_09240; chorismate mutase / prephenate dehydratase: pheA (AU38_13125); chorismate mutase / prephenate dehydrogenase: tyrA (AU38_13135).
2) Prephenate => Phenylpyruvate. Prephenate <=> Phenylpyruvate + H2O + CO2 (R01373, EC 4.2.1.51). Catalysed by chorismate mutase / prephenate dehydratase: pheA.
3) Phenylpyruvate => L-Phenylalanine. L-Phenylalanine + 2-Oxoglutarate <=> Phenylpyruvate + L-Glutamate (R00694, EC 2.6.1.1, 2.6.1.57, 2.6.1.9). Catalysed by aspartate aminotransferase: AU38_04675; histidinol-phosphate aminotransferase: AU38_10455; aromatic-amino-acid transaminase: AU38_20770.

## Tyrosine biosynthesis, chorismate => HPP => tyrosine (module M00025, complete in this genome)
1) Chorismate => Prephenate. Reaction R01715 (AU38_09240, pheA, tyrA), as in step 1 of module M00024.
2) Prephenate => 3-(4-Hydroxyphenyl)pyruvate. Prephenate + NAD+ <=> 3-(4-Hydroxyphenyl)pyruvate + CO2 + NADH + H+ (R01728, EC 1.3.1.12). Catalysed by chorismate mutase / prephenate dehydrogenase: tyrA.
3) 3-(4-Hydroxyphenyl)pyruvate => L-Tyrosine. L-Tyrosine + 2-Oxoglutarate <=> 3-(4-Hydroxyphenyl)pyruvate + L-Glutamate (R00734, EC 2.6.1.1, 2.6.1.57, 2.6.1.9). Catalysed by aspartate aminotransferase: AU38_04675; histidinol-phosphate aminotransferase: AU38_10455; aromatic-amino-acid transaminase: AU38_20770.

## Citrate cycle, first carbon oxidation, oxaloacetate => 2-oxoglutarate (module M00010, complete in this genome)
1) Oxaloacetate + Acetyl-CoA => Citrate. Citrate + CoA <=> Acetyl-CoA + H2O + Oxaloacetate (R00351, EC 2.3.3.1, 2.3.3.5). Catalysed by citrate synthase: gltA (AU38_03510); 2-methylcitrate synthase: AU38_01780.
2) Citrate => Isocitrate. Citrate <=> cis-Aconitate + H2O (R01325, EC 4.2.1.3). Catalysed by aconitate hydratase 2 / 2-methylisocitrate dehydratase: AU38_00805; aconitate hydratase A / 2-methylisocitrate dehydratase: AU38_06805. Then: Isocitrate <=> cis-Aconitate + H2O (R01900, EC 4.2.1.3). Catalysed by aconitate hydratase 2 / 2-methylisocitrate dehydratase: AU38_00805; aconitate hydratase A / 2-methylisocitrate dehydratase: AU38_06805. Alternatively: Citrate <=> Isocitrate (R01324, EC 4.2.1.3). Catalysed by aconitate hydratase 2 / 2-methylisocitrate dehydratase: AU38_00805; aconitate hydratase A / 2-methylisocitrate dehydratase: AU38_06805.
3) Isocitrate => 2-Oxoglutarate. Isocitrate + NADP+ <=> Oxalosuccinate + NADPH + H+ (R01899, EC 1.1.1.42). Catalysed by isocitrate dehydrogenase: AU38_09380. Then: Oxalosuccinate <=> 2-Oxoglutarate + CO2 (R00268, EC 1.1.1.42). Catalysed by isocitrate dehydrogenase: AU38_09380. Alternatively: Isocitrate + NADP+ <=> 2-Oxoglutarate + CO2 + NADPH + H+ (R00267, EC 1.1.1.42). Catalysed by isocitrate dehydrogenase: AU38_09380.

## Proline biosynthesis, glutamate => proline (module M00015, complete in this genome)
1) L-Glutamate => L-Glutamyl 5-phosphate. ATP + L-Glutamate <=> ADP + L-Glutamyl 5-phosphate (R00239, EC 2.7.2.11). Catalysed by glutamate 5-kinase: AU38_01545.
2) L-Glutamyl 5-phosphate => L-Glutamate 5-semialdehyde. L-Glutamate 5-semialdehyde + Orthophosphate + NADP+ <=> L-Glutamyl 5-phosphate + NADPH + H+ (R03313, EC 1.2.1.41). Catalysed by glutamate-5-semialdehyde dehydrogenase: AU38_01550.
3) L-Glutamate 5-semialdehyde => (S)-1-Pyrroline-5-carboxylate. L-Glutamate 5-semialdehyde <=> (S)-1-Pyrroline-5-carboxylate + H2O (R03314). Non-enzymatic.
4) (S)-1-Pyrroline-5-carboxylate => L-Proline. L-Proline + NADP+ <=> (S)-1-Pyrroline-5-carboxylate + NADPH + H+ (R01251, EC 1.5.1.2). Catalysed by pyrroline-5-carboxylate reductase: AU38_01875.

## Arginine biosynthesis, ornithine => arginine (module M00844, complete in this genome)
1) Carbamoyl phosphate + L-Ornithine => L-Citrulline. Carbamoyl phosphate + L-Ornithine <=> Orthophosphate + L-Citrulline (R01398, EC 2.1.3.3). Catalysed by ornithine carbamoyltransferase: AU38_21755, AU38_21775.
2) L-Citrulline + L-Aspartate => N-(L-Arginino)succinate. ATP + L-Citrulline + L-Aspartate <=> AMP + Diphosphate + N-(L-Arginino)succinate (R01954, EC 6.3.4.5). Catalysed by argininosuccinate synthase: AU38_15910.
3) N-(L-Arginino)succinate => L-Arginine + Fumarate. N-(L-Arginino)succinate <=> Fumarate + L-Arginine (R01086, EC 4.3.2.1). Catalysed by argininosuccinate lyase: AU38_20250.

## Cysteine biosynthesis, serine => cysteine (module M00021, complete in this genome)
1) L-Serine => O-Acetyl-L-serine. L-Serine + Acetyl-CoA <=> O-Acetyl-L-serine + CoA (R00586, EC 2.3.1.30). Catalysed by serine O-acetyltransferase: cysE (AU38_17985).
2) O-Acetyl-L-serine + Hydrogen sulfide => L-Cysteine. O-Acetyl-L-serine + Hydrogen sulfide <=> L-Cysteine + Acetate (R00897, EC 2.5.1.47). Catalysed by cysteine synthase: AU38_02245, AU38_12230.

## Isoleucine biosynthesis, pyruvate => 2-oxobutanoate (module M00535, partly present)
1) Pyruvate => (R)-2-Methylmalate. Reaction R07399. No gene is listed for this step.
2) (R)-2-Methylmalate => 2-Methylmaleate. (R)-2-Methylmalate <=> 2-Methylmaleate + H2O (R03896, EC 4.2.1.35). Catalysed by 3-isopropylmalate/(R)-2-methylmalate dehydratase large subunit: AU38_00560, AU38_01590; 3-isopropylmalate/(R)-2-methylmalate dehydratase small subunit: leuD (AU38_00555), AU38_01595.
3) 2-Methylmaleate => D-erythro-3-Methylmalate. 2-Methylmaleate + H2O <=> D-erythro-3-Methylmalate (R03898, EC 4.2.1.35). Catalysed by 3-isopropylmalate/(R)-2-methylmalate dehydratase large subunit: AU38_00560, AU38_01590; 3-isopropylmalate/(R)-2-methylmalate dehydratase small subunit: leuD, AU38_01595.
4) D-erythro-3-Methylmalate => 2-Oxobutanoate. 2-Oxobutanoate + CO2 + NADH + H+ <=> D-erythro-3-Methylmalate + NAD+ (R00994, EC 1.1.1.85). Catalysed by 3-isopropylmalate dehydrogenase: AU38_00565.

## Cysteine biosynthesis, methionine => cysteine (module M00609, partly present)
1) L-Methionine => S-Adenosyl-L-methionine. Orthophosphate + Diphosphate + S-Adenosyl-L-methionine <=> ATP + L-Methionine + H2O (R00177, EC 2.5.1.6). Catalysed by S-adenosylmethionine synthetase: AU38_14905.
2) S-Adenosyl-L-methionine => S-Adenosyl-L-homocysteine. Reaction R10404. No gene is listed for this step.
3) S-Adenosyl-L-homocysteine => S-Ribosyl-L-homocysteine. S-Adenosyl-L-homocysteine + H2O <=> S-Ribosyl-L-homocysteine + Adenine (R00194, EC 3.2.2.9). Catalysed by adenosylhomocysteine nucleosidase: AU38_01055.
4) S-Ribosyl-L-homocysteine => L-Homocysteine. S-Ribosyl-L-homocysteine <=> (S)-4,5-Dihydroxypentane-2,3-dione + L-Homocysteine (R01291, EC 4.4.1.21). Catalysed by S-ribosylhomocysteine lyase: AU38_13505.
5) L-Homocysteine => L-Cystathionine. Reaction R10305. No gene is listed for this step.
6) L-Cystathionine => L-Cysteine. Reaction R01001. No gene is listed for this step.

## Formaldehyde assimilation, ribulose monophosphate pathway (module M00345, partly present)
1) D-Ribulose 5-phosphate + Formaldehyde <=> D-arabino-Hex-3-ulose 6-phosphate. Reaction R05338. No gene is listed for this step.
2) D-arabino-Hex-3-ulose 6-phosphate <=> D-Fructose 6-phosphate. Reaction R05339. No gene is listed for this step.
3) D-Fructose 6-phosphate <=> D-Fructose 1,6-bisphosphate. ATP + D-Fructose 6-phosphate <=> ADP + D-Fructose 1,6-bisphosphate (R00756, EC 2.7.1.11). Catalysed by 6-phosphofructokinase 1: AU38_19915; 6-phosphofructokinase 2: AU38_08890.
4) D-Fructose 1,6-bisphosphate <=> D-Glyceraldehyde 3-phosphate. D-Fructose 1,6-bisphosphate <=> Glycerone phosphate + D-Glyceraldehyde 3-phosphate (R01068, EC 4.1.2.13). Catalysed by fructose-bisphosphate aldolase, class II: AU38_14795; fructose-bisphosphate aldolase, class I: AU38_10785.

## Further reactions
* N-Acetyl-L-citrulline => L-Citrulline. N-Acetyl-L-citrulline + H2O <=> Acetate + L-Citrulline (R09107, EC 3.5.1.16). Catalysed by acetylornithine deacetylase: AU38_20235.
* L-Threonine => 2-Oxobutanoate. L-Threonine <=> 2-Oxobutanoate + Ammonia (R00996, EC 4.3.1.19). Catalysed by threonine dehydratase: AU38_15710, AU38_19155.
* O-Phospho-L-homoserine => L-Threonine. O-Phospho-L-homoserine + H2O <=> L-Threonine + Orthophosphate (R01466, EC 4.2.3.1). Catalysed by threonine synthase: AU38_00010.
* Prephenate => L-Arogenate. Oxaloacetate + L-Arogenate <=> L-Aspartate + Prephenate (R01731, EC 2.6.1.57). Catalysed by aromatic-amino-acid transaminase: AU38_20770.
* L-Arogenate => L-Phenylalanine. L-Arogenate <=> L-Phenylalanine + H2O + CO2 (R00691, EC 4.2.1.51). Catalysed by chorismate mutase / prephenate dehydratase: pheA.
* D-Ribose 5-phosphate => 5-Phospho-alpha-D-ribose 1-diphosphate. ATP + D-Ribose 5-phosphate <=> AMP + 5-Phospho-alpha-D-ribose 1-diphosphate (R01049, EC 2.7.6.1). Catalysed by ribose-phosphate pyrophosphokinase: AU38_06460.
* 3-Methyl-2-oxobutanoic acid => alpha-Isopropylmalate. alpha-Isopropylmalate + CoA <=> Acetyl-CoA + 3-Methyl-2-oxobutanoic acid + H2O (R01213, EC 2.3.3.13). Catalysed by 2-isopropylmalate synthase: AU38_00570.
* alpha-Isopropylmalate => (2R,3S)-3-Isopropylmalate. (2R,3S)-3-Isopropylmalate <=> alpha-Isopropylmalate (R10170, EC 4.2.1.33). Catalysed by 3-isopropylmalate/(R)-2-methylmalate dehydratase large subunit: AU38_00560, AU38_01590; 3-isopropylmalate/(R)-2-methylmalate dehydratase small subunit: leuD, AU38_01595.
* (2R,3S)-3-Isopropylmalate => 4-Methyl-2-oxopentanoate. (2R,3S)-3-Isopropylmalate + NAD+ <=> 4-Methyl-2-oxopentanoate + CO2 + NADH + H+ (R10052, EC 1.1.1.85). Catalysed by 3-isopropylmalate dehydrogenase: AU38_00565.
* L-Aspartate <=> Oxaloacetate. L-Aspartate + 2-Oxoglutarate <=> Oxaloacetate + L-Glutamate (R00355, EC 2.6.1.1). Catalysed by aspartate aminotransferase: AU38_04675.
* L-Aspartate => L-Asparagine. ATP + L-Aspartate + Ammonia <=> AMP + Diphosphate + L-Asparagine (R00483, EC 6.3.1.1). Catalysed by aspartate--ammonia ligase: AU38_18845.
* L-Aspartate => L-Asparagine. ATP + L-Aspartate + L-Glutamine + H2O <=> AMP + Diphosphate + L-Asparagine + L-Glutamate (R00578, EC 6.3.5.4). Catalysed by asparagine synthase (glutamine-hydrolysing): asnB (AU38_03320).
* L-Glutamate => L-Glutamine. ATP + L-Glutamate + Ammonia <=> ADP + Orthophosphate + L-Glutamine (R00253, EC 6.3.1.2). Catalysed by glutamine synthetase: glnA (AU38_19620).
* L-Glutamine => L-Glutamate. 2 L-Glutamate + NADP+ <=> L-Glutamine + 2-Oxoglutarate + NADPH + H+ (R00114, EC 1.4.1.13). Catalysed by glutamate synthase (NADPH) large chain: gltB (AU38_16120); glutamate synthase (NADPH) small chain: AU38_16125.
* L-Threonine <=> Glycine. L-Threonine <=> Glycine + Acetaldehyde (R00751, EC 4.1.2.48). Catalysed by threonine aldolase: AU38_04370.
* Glycine <=> L-Serine. 5,10-Methylenetetrahydrofolate + Glycine + H2O <=> Tetrahydrofolate + L-Serine (R00945, EC 2.1.2.1). Catalysed by glycine hydroxymethyltransferase: AU38_12845, glyA (AU38_20140).
* L-Serine => Pyruvate. L-Serine <=> Pyruvate + Ammonia (R00220, EC 4.3.1.17, 4.3.1.19). Catalysed by L-serine dehydratase: AU38_06225, AU38_11065, AU38_14295, AU38_15690; threonine dehydratase: AU38_15710, AU38_19155.
* 2-Oxoglutarate <=> L-Glutamate. L-Alanine + 2-Oxoglutarate <=> Pyruvate + L-Glutamate (R00258, EC 2.6.1.2). Catalysed by alanine-synthesizing transaminase: AU38_11695.
* (S)-1-Pyrroline-5-carboxylate => L-Proline. L-Proline + NAD+ <=> (S)-1-Pyrroline-5-carboxylate + NADH + H+ (R01248, EC 1.5.1.2). Catalysed by pyrroline-5-carboxylate reductase: AU38_01875.
* O-Phospho-L-serine => L-Cysteine. O-Phospho-L-serine + Hydrogen sulfide <=> L-Cysteine + Orthophosphate (R07274, EC 2.5.1.47). Catalysed by cysteine synthase: AU38_02245, AU38_12230.
* O-Acetyl-L-serine => S-Sulfo-L-cysteine. O-Acetyl-L-serine + Thiosulfate <=> S-Sulfo-L-cysteine + Acetate (R03132, EC 2.5.1.144). Catalysed by S-sulfo-L-cysteine synthase (O-acetyl-L-serine-dependent): cysM (AU38_12285).
* L-Histidinol => L-Histidine. L-Histidinol + 2 NAD+ + H2O <=> L-Histidine + 2 NADH + 2 H+ (R01158, EC 1.1.1.23). Catalysed by histidinol dehydrogenase: hisD.
* L-Leucine <=> 4-Methyl-2-oxopentanoate. L-Leucine + 2-Oxoglutarate <=> 4-Methyl-2-oxopentanoate + L-Glutamate (R01090, EC 2.6.1.42). Catalysed by branched-chain amino acid aminotransferase: AU38_19145.

## Modules complete in this genome
* Valine/isoleucine biosynthesis, pyruvate => valine / 2-oxobutanoate => isoleucine (M00019)
* Serine biosynthesis, glycerate-3P => serine (M00020)
* Cysteine biosynthesis, serine => cysteine (M00021)
* Shikimate pathway, phosphoenolpyruvate + erythrose-4P => chorismate (M00022)
* Tryptophan biosynthesis, chorismate => tryptophan (M00023)
* Phenylalanine biosynthesis, chorismate => phenylpyruvate => phenylalanine (M00024)
* Tyrosine biosynthesis, chorismate => HPP => tyrosine (M00025)
* Histidine biosynthesis, PRPP => histidine (M00026)
* Ornithine biosynthesis, glutamate => ornithine (M00028)
* Citrate cycle, first carbon oxidation, oxaloacetate => 2-oxoglutarate (M00010)
* Glycolysis, core module involving three-carbon compounds (M00002)
* PRPP biosynthesis, ribose-5P => PRPP (M00005)
* Pentose phosphate pathway, non-oxidative phase, fructose-6P => ribose-5P (M00007)
* Proline biosynthesis, glutamate => proline (M00015)
* Lysine biosynthesis, succinyl-DAP pathway, aspartate => lysine (M00016)
* Methionine biosynthesis, aspartate => homoserine => methionine (M00017)
* Threonine biosynthesis, aspartate => homoserine => threonine (M00018)
* Isoleucine biosynthesis, threonine => 2-oxobutanoate => isoleucine (M00570)
* Leucine biosynthesis, 2-oxoisovalerate => 2-oxoisocaproate (M00432)
* Arginine biosynthesis, ornithine => arginine (M00844)
